One subsystem of 1008457.3 (emmamglass/ProbioticsAndWomensHealth), a genome-scale metabolic model of Myroides injenensis M09-0166: 19 reactions and 21 genes.
The model file names no subsystems; reactions are grouped by the subsystem or pathway that their identifiers have in BiGG, VMH, KEGG or MetaCyc, so a group may be only a fragment of its pathway.
Identifiers like hpak:JT17_03390 are KEGG genes, often of other species, which seem to stand in for this genome's matching genes.

reaction | equation | compartment | EC | gene rule | PMID
rxn07474 | UDP-L-Ara4O + L-Glutamate <-> UDP-L-Ara4N + 2-Oxoglutarate | cytosol | 2.6.1.87, 2.6.1.92 | hpak:JT17_03390 | -
UDP-N-acetylmuramate:NADP+ oxidoreductase | NADP + UDP-MurNAc <-> NADPH + H+ + UDP-N-acetylglucosamine enolpyruvate | cytosol | 1.1.1.158, 1.3.1.98 | myz:BK054_01850 | -
UDP-N-acetylmuramate:NADP+ oxidoreductase | UDP-MurNAc + NAD <-> NADH + H+ + UDP-N-acetylglucosamine enolpyruvate | cytosol | 1.1.1.158, 1.3.1.98 | myz:BK054_01850 | -
Udp-4-Deoxy-4-Formamido-L-Arabinose:Undecaprenyl-Phosphate 4-Deoxy-4-Formamido-L-Arabinosyltransferase | UDP-L-Ara4FN + H+ + Undecaprenylphosphate <-> Undecaprenyl phosphate alpha-L-Ara4FN + UDP | cytosol | 2.4.2.-, 2.7.8.30 | dao:Desac_2864 | -
chitobiose N-acetylglucosaminohydrolase | Chitobiose + H2O <-> 2 N-Acetyl-beta-D-glucosamine | cytosol | 3.2.1.52 | aaxa:NCTC10138_00181 or ecog:FIV45_17100 or fbe:FF125_09250 or mpw:MPR_1409 | -
CDP-4-dehydro-3,6-dideoxy-D-glucose:NAD+ 3-oxydoreductase | CDP-4-dehydro-3,6-dideoxy-D-glucose + H2O + NAD <-> CDP-4-dehydro-6-deoxy-D-glucose + NADH + H+ | cytosol | 1.17.1.1 | mmob:F6R98_02640 | -
CDP-4-dehydro-3,6-dideoxy-D-glucose:NADP+ 3-oxydoreductase | H2O + NADP + CDP-4-dehydro-3,6-dideoxy-D-glucose <-> NADPH + H+ + CDP-4-dehydro-6-deoxy-D-glucose | cytosol | 1.17.1.1 | mmob:F6R98_02640 | -
N-Acetylneuraminate 9-phosphate phosphohydrolase | N-Acetylneuraminate 9-phosphate + H2O -> 5-acetamido-3,5-dideoxy-D-glycero-beta-D-galacto-non-2-ulopyranosonate + Phosphate | cytosol | 3.1.3.29 | vaf:D1115_14935 | -
N-Acetylmuramate 6-Phosphate Hydro-Lyase (N-Acetyl-D-Glucosamine 6-Phosphate Forming) | 2-acetamido-3-O-[(1R)-1-carboxylatoethyl]-2-deoxy-6-O-phosphonato-beta-D-glucopyranose + H2O <-> N-Acetyl-D-glucosamine 6-phosphate + D-Lactate | cytosol | 4.2.1.126 | mpw:MPR_2544 | -
N-Acetyl-D-glucosamine amidohydrolase | N-Acetyl-D-glucosamine + H2O <-> GLUM + Acetate | cytosol | 3.5.1.33 | - | -
Atp:D-Glucosamine 6-Phosphotransferase | GLUM + ATP <-> D-Glucosamine phosphate + ADP + H+ | cytosol | 2.7.1.1, 2.7.1.8 | cnr:EB819_00505 or phe:Phep_3738 | -
D-Glucosamine-6-Phosphate Aminohydrolase (Ketol Isomerizing) | H2O + D-Glucosamine phosphate <-> NH3 + 6-O-phosphonato-beta-D-fructofuranose | cytosol | 3.5.99.6 | mpw:MPR_2121 | -
N-acetylglucosamine-1-phosphate uridyltransferase | UTP + 2-acetamido-2-deoxy-1-O-phosphonato-alpha-D-glucopyranose <-> PPi + UDP-N-acetylglucosamine | cytosol | 2.7.7.23 | - | -
Phosphoenolpyruvate:Udp-N-Acetyl-D-Glucosamine 1-Carboxyvinyl-Transferase | UDP-N-acetylglucosamine + Phosphoenolpyruvate -> UDP-N-acetylglucosamine enolpyruvate + Phosphate | cytosol | 2.5.1.7 | myr:MYRA21_2064 | -
UDP-N-acetyl-D-glucosamine 2-epimerase | UDP-N-acetylglucosamine <-> UDP-N-acetyl-D-mannosamine | cytosol | 5.1.3.14 | csha:EG350_11635 | -
UDP-N-acetyl-D-glucosamine:NAD+ 6-oxidoreductase | H2O + 2 NAD + UDP-N-acetylglucosamine <-> UDP-N-acetyl-D-glucosaminouronate + 2 NADH + 3 H+ | cytosol | 1.1.1.136 | vhl:BME96_15195 or hsc:HVS_10085 | -
UDP-N-acetyl-D-glucosamine 4-epimerase | UDP-N-acetylglucosamine <-> UDP-N-acetyl-D-galactosamine | cytosol | 5.1.3.2, 5.1.3.7 | mpw:MPR_2139 | -
rxn04703 | H2O + 2 NAD + UDP-N-acetyl-D-galactosamine <-> UDP-N-acetyl-D-galactosaminuronic acid + 2 NADH + 3 H+ | cytosol | 1.1.1.- | myz:BK054_15610 | -
Udp-N-Acetylglucosamine Hydro-Lyase (Inverting; Udp-2-Acetamido-2,6-Dideoxy-Beta-L-Arabino-Hexos-4-Ulose-Forming) | UDP-N-acetylglucosamine -> UDP-2-acetamido-2,6-dideoxy-beta-L-arabino-4-hexulose + H2O | cytosol | 4.2.1.115 | nmg:Nmag_0147 or dal:Dalk_0626 | -

Genes: myr:MYRA21_2064, csha:EG350_11635, cnr:EB819_00505, phe:Phep_3738, hpak:JT17_03390, vhl:BME96_15195, hsc:HVS_10085, mpw:MPR_2139, myz:BK054_01850, mpw:MPR_2121, nmg:Nmag_0147, dal:Dalk_0626, dao:Desac_2864, aaxa:NCTC10138_00181, ecog:FIV45_17100, fbe:FF125_09250, mpw:MPR_1409, mmob:F6R98_02640, vaf:D1115_14935, mpw:MPR_2544, myz:BK054_15610

Subsystem: Amino sugar and nucleotide sugar metabolism